# Biosynthesis of amino acids - Leclercia sp. LSNIH1
KEGG pathway lei01230
Organism: Leclercia sp. LSNIH1 (Prokaryotes > Bacteria > Enterobacteria > Leclercia)
Derived from the reference map by orthology, which does not show that the pathway is active here.
Class: Pathway map

This map presents a modular architecture of the biosynthesis pathways of twenty amino acids, which may be viewed as consisting of the core part and its extensions. The core part is the KEGG module for conversion of three-carbon compounds from glyceraldehyde-3P to pyruvate, together with the pathways around serine and glycine. This KEGG module is the most conserved one in the KEGG MODULE database and is found in almost all the completely sequenced genomes. The extensions are the pathways containing the reaction modules RM001, RM033, RM032, and RM002 for biosynthesis of branched-chain amino acids (left) and basic amino acids (bottom), and the pathways for biosynthesis of histidine and aromatic amino acids (top right). It is interesting to note that the so-called essential amino acids that cannot be synthesized in human and other organisms generally appear in these extensions. Furthermore, the bottom extension of basic amino acids appears to be most divergent containing multiple pathways for lysine biosynthesis and multiple gene sets for arginine biosynthesis.

Valine/isoleucine biosynthesis, pyruvate => valine / 2-oxobutanoate => isoleucine (module M00019, complete in this genome):
Step 1: Pyruvate => (S)-2-Acetolactate. (S)-2-Acetolactate + CO2 <=> 2 Pyruvate (R00226, EC 2.2.1.6). Catalysed by acetolactate synthase I/II/III large subunit: C2U54_00370, C2U54_03930, ilvB (C2U54_05015), C2U54_08665; acetolactate synthase I/III small subunit: C2U54_05020, C2U54_08670; acetolactate synthase II small subunit: C2U54_03925.
Step 2: (S)-2-Acetolactate <=> 3-Hydroxy-3-methyl-2-oxobutanoic acid (R05071, EC 1.1.1.86). Catalysed by ketol-acid reductoisomerase: C2U54_03900.
Step 3: 3-Hydroxy-3-methyl-2-oxobutanoic acid => (R)-2,3-Dihydroxy-3-methylbutanoate. (R)-2,3-Dihydroxy-3-methylbutanoate + NADP+ <=> 3-Hydroxy-3-methyl-2-oxobutanoic acid + NADPH + H+ (R04440, EC 1.1.1.86). Catalysed by ketol-acid reductoisomerase: C2U54_03900.
- Alternative to steps 2-3: (S)-2-Acetolactate => (R)-2,3-Dihydroxy-3-methylbutanoate. (R)-2,3-Dihydroxy-3-methylbutanoate + NADP+ <=> (S)-2-Acetolactate + NADPH + H+ (R04439, EC 1.1.1.86). Catalysed by ketol-acid reductoisomerase: C2U54_03900.
Step 4: (R)-2,3-Dihydroxy-3-methylbutanoate => 3-Methyl-2-oxobutanoic acid. (R)-2,3-Dihydroxy-3-methylbutanoate <=> 3-Methyl-2-oxobutanoic acid + H2O (R04441, EC 4.2.1.9). Catalysed by dihydroxy-acid dehydratase: C2U54_03915.
Step 5: 3-Methyl-2-oxobutanoic acid <=> L-Valine. L-Valine + 2-Oxoglutarate <=> 3-Methyl-2-oxobutanoic acid + L-Glutamate (R01214, EC 2.6.1.42). Catalysed by branched-chain amino acid aminotransferase: C2U54_03920.
Step 6: New starting compound: 2-Oxobutanoate => (S)-2-Aceto-2-hydroxybutanoate. Pyruvate + 2-Oxobutanoate <=> (S)-2-Aceto-2-hydroxybutanoate + CO2 (R08648, EC 2.2.1.6). Catalysed by acetolactate synthase I/II/III large subunit: C2U54_00370, C2U54_03930, ilvB, C2U54_08665; acetolactate synthase I/III small subunit: C2U54_05020, C2U54_08670; acetolactate synthase II small subunit: C2U54_03925.
Step 7: (S)-2-Aceto-2-hydroxybutanoate <=> (R)-3-Hydroxy-3-methyl-2-oxopentanoate (R05069, EC 1.1.1.86). Catalysed by ketol-acid reductoisomerase: C2U54_03900.
Step 8: (R)-3-Hydroxy-3-methyl-2-oxopentanoate => (R)-2,3-Dihydroxy-3-methylpentanoate. (R)-2,3-Dihydroxy-3-methylpentanoate + NADP+ <=> (R)-3-Hydroxy-3-methyl-2-oxopentanoate + NADPH + H+ (R05068, EC 1.1.1.86). Catalysed by ketol-acid reductoisomerase: C2U54_03900.
Step 9: (R)-2,3-Dihydroxy-3-methylpentanoate => (S)-3-Methyl-2-oxopentanoic acid. (R)-2,3-Dihydroxy-3-methylpentanoate <=> (S)-3-Methyl-2-oxopentanoic acid + H2O (R05070, EC 4.2.1.9). Catalysed by dihydroxy-acid dehydratase: C2U54_03915.
Step 10: (S)-3-Methyl-2-oxopentanoic acid <=> L-Isoleucine. L-Isoleucine + 2-Oxoglutarate <=> (S)-3-Methyl-2-oxopentanoic acid + L-Glutamate (R02199, EC 2.6.1.42). Catalysed by branched-chain amino acid aminotransferase: C2U54_03920.

Lysine biosynthesis, succinyl-DAP pathway, aspartate => lysine (module M00016, complete in this genome):
Step 1: L-Aspartate => 4-Phospho-L-aspartate. ATP + L-Aspartate <=> ADP + 4-Phospho-L-aspartate (R00480, EC 2.7.2.4). Catalysed by aspartate kinase: C2U54_06110; bifunctional aspartokinase / homoserine dehydrogenase 1: C2U54_08320; bifunctional aspartokinase / homoserine dehydrogenase 2: metL (C2U54_04105).
Step 2: 4-Phospho-L-aspartate => L-Aspartate 4-semialdehyde. L-Aspartate 4-semialdehyde + Orthophosphate + NADP+ <=> 4-Phospho-L-aspartate + NADPH + H+ (R02291, EC 1.2.1.11). Catalysed by aspartate-semialdehyde dehydrogenase: asd (C2U54_03115).
Step 3: L-Aspartate 4-semialdehyde => (2S,4S)-4-Hydroxy-2,3,4,5-tetrahydrodipicolinate. L-Aspartate 4-semialdehyde + Pyruvate <=> (2S,4S)-4-Hydroxy-2,3,4,5-tetrahydrodipicolinate + H2O (R10147, EC 4.3.3.7). Catalysed by 4-hydroxy-tetrahydrodipicolinate synthase: C2U54_16175, C2U54_17310, C2U54_21860.
Step 4: (2S,4S)-4-Hydroxy-2,3,4,5-tetrahydrodipicolinate => 2,3,4,5-Tetrahydrodipicolinate. 2,3,4,5-Tetrahydrodipicolinate + NAD+ + H2O <=> (2S,4S)-4-Hydroxy-2,3,4,5-tetrahydrodipicolinate + NADH + H+ (R04198, EC 1.17.1.8). Catalysed by 4-hydroxy-tetrahydrodipicolinate reductase: C2U54_08485. Alternatively: 2,3,4,5-Tetrahydrodipicolinate + NADP+ + H2O <=> (2S,4S)-4-Hydroxy-2,3,4,5-tetrahydrodipicolinate + NADPH + H+ (R04199, EC 1.17.1.8). Catalysed by 4-hydroxy-tetrahydrodipicolinate reductase: C2U54_08485.
Step 5: 2,3,4,5-Tetrahydrodipicolinate => N-Succinyl-2-L-amino-6-oxoheptanedioate. Succinyl-CoA + 2,3,4,5-Tetrahydrodipicolinate + H2O <=> CoA + N-Succinyl-2-L-amino-6-oxoheptanedioate (R04365, EC 2.3.1.117). Catalysed by 2,3,4,5-tetrahydropyridine-2,6-dicarboxylate N-succinyltransferase: dapD (C2U54_09075).
Step 6: N-Succinyl-2-L-amino-6-oxoheptanedioate => N-Succinyl-LL-2,6-diaminoheptanedioate. N-Succinyl-LL-2,6-diaminoheptanedioate + 2-Oxoglutarate <=> N-Succinyl-2-L-amino-6-oxoheptanedioate + L-Glutamate (R04475, EC 2.6.1.17). Catalysed by acetylornithine/N-succinyldiaminopimelate aminotransferase: C2U54_02830.
Step 7: N-Succinyl-LL-2,6-diaminoheptanedioate => LL-2,6-Diaminoheptanedioate. N-Succinyl-LL-2,6-diaminoheptanedioate + H2O <=> Succinate + LL-2,6-Diaminoheptanedioate (R02734, EC 3.5.1.18). Catalysed by succinyl-diaminopimelate desuccinylase: C2U54_21825.
Step 8: LL-2,6-Diaminoheptanedioate <=> meso-2,6-Diaminoheptanedioate (R02735, EC 5.1.1.7). Catalysed by diaminopimelate epimerase: C2U54_03740.
Step 9: meso-2,6-Diaminoheptanedioate => L-Lysine. meso-2,6-Diaminoheptanedioate <=> L-Lysine + CO2 (R00451, EC 4.1.1.20). Catalysed by diaminopimelate decarboxylase: C2U54_00015.

Methionine biosynthesis, aspartate => homoserine => methionine (module M00017, complete in this genome):
Step 1: L-Aspartate => 4-Phospho-L-aspartate. Reaction R00480 (C2U54_06110, C2U54_08320, metL), as in step 1 of module M00016.
Step 2: 4-Phospho-L-aspartate => L-Aspartate 4-semialdehyde. Reaction R02291 (asd), as in step 2 of module M00016.
Step 3: L-Aspartate 4-semialdehyde => L-Homoserine. L-Homoserine + NAD+ <=> L-Aspartate 4-semialdehyde + NADH + H+ (R01773, EC 1.1.1.3). Catalysed by bifunctional aspartokinase / homoserine dehydrogenase 1: C2U54_08320; bifunctional aspartokinase / homoserine dehydrogenase 2: metL. Alternatively: L-Homoserine + NADP+ <=> L-Aspartate 4-semialdehyde + NADPH + H+ (R01775, EC 1.1.1.3). Catalysed by bifunctional aspartokinase / homoserine dehydrogenase 1: C2U54_08320; bifunctional aspartokinase / homoserine dehydrogenase 2: metL.
Step 4: L-Homoserine => O-Succinyl-L-homoserine. Succinyl-CoA + L-Homoserine <=> CoA + O-Succinyl-L-homoserine (R01777, EC 2.3.1.46). Catalysed by homoserine O-succinyltransferase/O-acetyltransferase: C2U54_06035.
Step 5: O-Succinyl-L-homoserine => L-Cystathionine. O-Succinyl-L-homoserine + L-Cysteine <=> L-Cystathionine + Succinate (R03260, EC 2.5.1.48). Catalysed by cystathionine gamma-synthase: C2U54_04110.
Step 6: From the product of step 3: L-Homoserine => O-Phospho-L-homoserine. ATP + L-Homoserine <=> ADP + O-Phospho-L-homoserine (R01771, EC 2.7.1.39). Catalysed by homoserine kinase: C2U54_08325.
Step 7: O-Phospho-L-homoserine => L-Cystathionine. Reaction R13363. No gene is listed for this step.
Step 8: L-Cystathionine => L-Homocysteine. L-Cystathionine + H2O <=> L-Homocysteine + Ammonia + Pyruvate (R01286, EC 4.4.1.13). Catalysed by cysteine-S-conjugate beta-lyase: C2U54_00740; cysteine-S-conjugate beta-lyase: C2U54_15240.
Step 9: L-Homocysteine => L-Methionine. 5-Methyltetrahydrofolate + L-Homocysteine <=> Tetrahydrofolate + L-Methionine (R00946, EC 2.1.1.13). Catalysed by 5-methyltetrahydrofolate--homocysteine methyltransferase: C2U54_06060. Alternatively: 5-Methyltetrahydropteroyltri-L-glutamate + L-Homocysteine <=> Tetrahydropteroyltri-L-glutamate + L-Methionine (R04405, EC 2.1.1.14). Catalysed by 5-methyltetrahydropteroyltriglutamate--homocysteine methyltransferase: C2U54_03660, C2U54_17195.

Histidine biosynthesis, PRPP => histidine (module M00026, complete in this genome):
Step 1: 5-Phospho-alpha-D-ribose 1-diphosphate => 1-(5-Phospho-D-ribosyl)-ATP. 1-(5-Phospho-D-ribosyl)-ATP + Diphosphate <=> ATP + 5-Phospho-alpha-D-ribose 1-diphosphate (R01071, EC 2.4.2.17). Catalysed by ATP phosphoribosyltransferase: C2U54_19715.
Step 2: 1-(5-Phospho-D-ribosyl)-ATP => Phosphoribosyl-AMP. 1-(5-Phospho-D-ribosyl)-ATP + H2O <=> Phosphoribosyl-AMP + Diphosphate (R04035, EC 3.6.1.31). Catalysed by phosphoribosyl-AMP cyclohydrolase / phosphoribosyl-ATP pyrophosphohydrolase: C2U54_19750.
Step 3: Phosphoribosyl-AMP => 5-(5-Phospho-D-ribosylaminoformimino)-1-(5-phosphoribosyl)-imidazole-4-carboxamide. Phosphoribosyl-AMP + H2O <=> 5-(5-Phospho-D-ribosylaminoformimino)-1-(5-phosphoribosyl)-imidazole-4-carboxamide (R04037, EC 3.5.4.19). Catalysed by phosphoribosyl-AMP cyclohydrolase / phosphoribosyl-ATP pyrophosphohydrolase: C2U54_19750.
Step 4: 5-(5-Phospho-D-ribosylaminoformimino)-1-(5-phosphoribosyl)-imidazole-4-carboxamide <=> N-(5'-Phospho-D-1'-ribulosylformimino)-5-amino-1-(5''-phospho-D-ribosyl)-4-imidazolecarboxamide (R04640, EC 5.3.1.16). Catalysed by phosphoribosylformimino-5-aminoimidazole carboxamide ribotide isomerase: hisA (C2U54_19740).
Step 5: N-(5'-Phospho-D-1'-ribulosylformimino)-5-amino-1-(5''-phospho-D-ribosyl)-4-imidazolecarboxamide => D-erythro-1-(Imidazol-4-yl)glycerol 3-phosphate. N-(5'-Phospho-D-1'-ribulosylformimino)-5-amino-1-(5''-phospho-D-ribosyl)-4-imidazolecarboxamide + L-Glutamine <=> D-erythro-1-(Imidazol-4-yl)glycerol 3-phosphate + 1-(5'-Phosphoribosyl)-5-amino-4-imidazolecarboxamide + L-Glutamate (R04558, EC 4.3.2.10). Catalysed by imidazole glycerol-phosphate synthase subunit HisF: hisF (C2U54_19745); imidazole glycerol-phosphate synthase subunit HisH: hisH (C2U54_19735).
Step 6: D-erythro-1-(Imidazol-4-yl)glycerol 3-phosphate => 3-(Imidazol-4-yl)-2-oxopropyl phosphate. D-erythro-1-(Imidazol-4-yl)glycerol 3-phosphate <=> 3-(Imidazol-4-yl)-2-oxopropyl phosphate + H2O (R03457, EC 4.2.1.19). Catalysed by imidazoleglycerol-phosphate dehydratase / histidinol-phosphatase: C2U54_19730.
Step 7: 3-(Imidazol-4-yl)-2-oxopropyl phosphate => L-Histidinol phosphate. L-Histidinol phosphate + 2-Oxoglutarate <=> 3-(Imidazol-4-yl)-2-oxopropyl phosphate + L-Glutamate (R03243, EC 2.6.1.9). Catalysed by histidinol-phosphate aminotransferase: C2U54_19725.
Step 8: L-Histidinol phosphate => L-Histidinol. L-Histidinol phosphate + H2O <=> L-Histidinol + Orthophosphate (R03013, EC 3.1.3.15). Catalysed by imidazoleglycerol-phosphate dehydratase / histidinol-phosphatase: C2U54_19730.
Step 9: L-Histidinol => L-Histidinal. L-Histidinol + NAD+ <=> L-Histidinal + NADH + H+ (R03012, EC 1.1.1.23). Catalysed by histidinol dehydrogenase: hisD (C2U54_19720).
Step 10: L-Histidinal => L-Histidine. L-Histidinal + H2O + NAD+ <=> L-Histidine + NADH + H+ (R01163, EC 1.1.1.23). Catalysed by histidinol dehydrogenase: hisD.

Shikimate pathway, phosphoenolpyruvate + erythrose-4P => chorismate (module M00022, complete in this genome):
Step 1: Phosphoenolpyruvate + D-Erythrose 4-phosphate => 2-Dehydro-3-deoxy-D-arabino-heptonate 7-phosphate. Phosphoenolpyruvate + D-Erythrose 4-phosphate + H2O <=> 2-Dehydro-3-deoxy-D-arabino-heptonate 7-phosphate + Orthophosphate (R01826, EC 2.5.1.54). Catalysed by 3-deoxy-7-phosphoheptulonate synthase: C2U54_11510, C2U54_14785, C2U54_22485.
Step 2: 2-Dehydro-3-deoxy-D-arabino-heptonate 7-phosphate => 3-Dehydroquinate. 2-Dehydro-3-deoxy-D-arabino-heptonate 7-phosphate <=> 3-Dehydroquinate + Orthophosphate (R03083, EC 4.2.3.4). Catalysed by 3-dehydroquinate synthase: C2U54_02915.
Step 3: 3-Dehydroquinate => 3-Dehydroshikimate. 3-Dehydroquinate <=> 3-Dehydroshikimate + H2O (R03084, EC 4.2.1.10). Catalysed by 3-dehydroquinate dehydratase II: aroQ (C2U54_02355).
Step 4: 3-Dehydroshikimate => Shikimate. Shikimate + NADP+ <=> 3-Dehydroshikimate + NADPH + H+ (R02413, EC 1.1.1.25). Catalysed by shikimate dehydrogenase: C2U54_02505.
Step 5: Shikimate => Shikimate 3-phosphate. ATP + Shikimate <=> ADP + Shikimate 3-phosphate (R02412, EC 2.7.1.71). Catalysed by shikimate kinase: C2U54_02920, C2U54_09725.
Step 6: Shikimate 3-phosphate => 5-O-(1-Carboxyvinyl)-3-phosphoshikimate. Phosphoenolpyruvate + Shikimate 3-phosphate <=> Orthophosphate + 5-O-(1-Carboxyvinyl)-3-phosphoshikimate (R03460, EC 2.5.1.19). Catalysed by 3-phosphoshikimate 1-carboxyvinyltransferase: aroA (C2U54_12535).
Step 7: 5-O-(1-Carboxyvinyl)-3-phosphoshikimate => Chorismate. 5-O-(1-Carboxyvinyl)-3-phosphoshikimate <=> Chorismate + Orthophosphate (R01714, EC 4.2.3.5). Catalysed by chorismate synthase: C2U54_21005.

Tryptophan biosynthesis, chorismate => tryptophan (module M00023, complete in this genome):
Step 1: Chorismate => Anthranilate. Chorismate + Ammonia <=> Anthranilate + Pyruvate + H2O (R00985, EC 4.1.3.27). Catalysed by anthranilate synthase component I: C2U54_18025; anthranilate synthase/phosphoribosyltransferase: C2U54_18030. Alternatively: Chorismate + L-Glutamine <=> Anthranilate + Pyruvate + L-Glutamate (R00986, EC 4.1.3.27). Catalysed by anthranilate synthase component I: C2U54_18025; anthranilate synthase/phosphoribosyltransferase: C2U54_18030.
Step 2: Anthranilate => N-(5-Phospho-D-ribosyl)anthranilate. N-(5-Phospho-D-ribosyl)anthranilate + Diphosphate <=> Anthranilate + 5-Phospho-alpha-D-ribose 1-diphosphate (R01073, EC 2.4.2.18). Catalysed by anthranilate synthase/phosphoribosyltransferase: C2U54_18030.
Step 3: N-(5-Phospho-D-ribosyl)anthranilate <=> 1-(2-Carboxyphenylamino)-1-deoxy-D-ribulose 5-phosphate (R03509, EC 5.3.1.24). Catalysed by indole-3-glycerol phosphate synthase / phosphoribosylanthranilate isomerase: C2U54_18035.
Step 4: 1-(2-Carboxyphenylamino)-1-deoxy-D-ribulose 5-phosphate => Indoleglycerol phosphate. 1-(2-Carboxyphenylamino)-1-deoxy-D-ribulose 5-phosphate <=> Indoleglycerol phosphate + CO2 + H2O (R03508, EC 4.1.1.48). Catalysed by indole-3-glycerol phosphate synthase / phosphoribosylanthranilate isomerase: C2U54_18035.
Step 5: Indoleglycerol phosphate => L-Tryptophan. L-Serine + Indoleglycerol phosphate <=> L-Tryptophan + D-Glyceraldehyde 3-phosphate + H2O (R02722, EC 4.2.1.20). Catalysed by tryptophan synthase alpha chain: C2U54_18045; tryptophan synthase beta chain: trpB (C2U54_18040).

Glycolysis, core module involving three-carbon compounds (module M00002, complete in this genome):
Step 1: Glycerone phosphate <=> D-Glyceraldehyde 3-phosphate. D-Glyceraldehyde 3-phosphate <=> Glycerone phosphate (R01015, EC 5.3.1.1). Catalysed by triosephosphate isomerase (TIM): C2U54_04205.
Step 2: D-Glyceraldehyde 3-phosphate <=> 3-Phospho-D-glyceroyl phosphate. D-Glyceraldehyde 3-phosphate + Orthophosphate + NAD+ <=> 3-Phospho-D-glyceroyl phosphate + NADH + H+ (R01061, EC 1.2.1.12). Catalysed by glyceraldehyde 3-phosphate dehydrogenase (phosphorylating): C2U54_14450, gap (C2U54_17340).
Step 3: 3-Phospho-D-glyceroyl phosphate <=> 3-Phospho-D-glycerate. ATP + 3-Phospho-D-glycerate <=> ADP + 3-Phospho-D-glyceroyl phosphate (R01512, EC 2.7.2.3). Catalysed by phosphoglycerate kinase: C2U54_00340.
Step 4: 3-Phospho-D-glycerate <=> 2-Phospho-D-glycerate. 2-Phospho-D-glycerate <=> 3-Phospho-D-glycerate (R01518, EC 5.4.2.11, 5.4.2.12). Catalysed by 2,3-bisphosphoglycerate-dependent phosphoglycerate mutase: C2U54_11515; 2,3-bisphosphoglycerate-independent phosphoglycerate mutase: C2U54_05525; 2,3-bisphosphoglycerate-dependent phosphoglycerate mutase: C2U54_08270.
Step 5: 2-Phospho-D-glycerate <=> Phosphoenolpyruvate. 2-Phospho-D-glycerate <=> Phosphoenolpyruvate + H2O (R00658, EC 4.2.1.11). Catalysed by enolase 1/2/3: C2U54_23455.
Step 6: Phosphoenolpyruvate => Pyruvate. ATP + Pyruvate <=> ADP + Phosphoenolpyruvate (R00200, EC 2.7.1.40). Catalysed by pyruvate kinase: C2U54_14870, pyk (C2U54_18935).

Ornithine biosynthesis, glutamate => ornithine (module M00028, complete in this genome):
Step 1: L-Glutamate => N-Acetyl-L-glutamate. Acetyl-CoA + L-Glutamate <=> CoA + N-Acetyl-L-glutamate (R00259, EC 2.3.1.1). Catalysed by amino-acid N-acetyltransferase: C2U54_23615.
Step 2: N-Acetyl-L-glutamate => N-Acetyl-L-glutamate 5-phosphate. ATP + N-Acetyl-L-glutamate <=> ADP + N-Acetyl-L-glutamate 5-phosphate (R02649, EC 2.7.2.8). Catalysed by acetylglutamate kinase: argB (C2U54_04030).
Step 3: N-Acetyl-L-glutamate 5-phosphate => N-Acetyl-L-glutamate 5-semialdehyde. N-Acetyl-L-glutamate 5-semialdehyde + Orthophosphate + NADP+ <=> N-Acetyl-L-glutamate 5-phosphate + NADPH + H+ (R03443, EC 1.2.1.38). Catalysed by N-acetyl-gamma-glutamyl-phosphate reductase: C2U54_04035.
Step 4: N-Acetyl-L-glutamate 5-semialdehyde => N-Acetylornithine. N-Acetylornithine + 2-Oxoglutarate <=> N-Acetyl-L-glutamate 5-semialdehyde + L-Glutamate (R02283, EC 2.6.1.11). Catalysed by acetylornithine/N-succinyldiaminopimelate aminotransferase: C2U54_02830.
Step 5: N-Acetylornithine => L-Ornithine. N-Acetylornithine + H2O <=> Acetate + L-Ornithine (R00669, EC 3.5.1.16). Catalysed by acetylornithine deacetylase: C2U54_04040.

Pentose phosphate pathway, non-oxidative phase, fructose-6P => ribose-5P (module M00007, complete in this genome):
Step 1: D-Fructose 6-phosphate + D-Glyceraldehyde 3-phosphate <=> D-Erythrose 4-phosphate + D-Xylulose 5-phosphate (R01067, EC 2.2.1.1). Catalysed by transketolase: tkt (C2U54_00355), C2U54_10575, C2U54_10580, tkt (C2U54_21785), C2U54_22850, C2U54_22855.
Step 2: D-Erythrose 4-phosphate + D-Fructose 6-phosphate <=> Sedoheptulose 7-phosphate + D-Glyceraldehyde 3-phosphate. Sedoheptulose 7-phosphate + D-Glyceraldehyde 3-phosphate <=> D-Erythrose 4-phosphate + D-Fructose 6-phosphate (R08575, EC 2.2.1.2). Catalysed by transaldolase: tal (C2U54_08350), tal (C2U54_21780).
Step 3: Sedoheptulose 7-phosphate + D-Glyceraldehyde 3-phosphate <=> D-Ribose 5-phosphate + D-Xylulose 5-phosphate (R01641, EC 2.2.1.1). Catalysed by transketolase: tkt, C2U54_10575, C2U54_10580, C2U54_22850, C2U54_22855.
Step 4: D-Xylulose 5-phosphate <=> D-Ribulose 5-phosphate. D-Ribulose 5-phosphate <=> D-Xylulose 5-phosphate (R01529, EC 5.1.3.1). Catalysed by ribulose-phosphate 3-epimerase: C2U54_02900.
Step 5: D-Ribulose 5-phosphate <=> D-Ribose 5-phosphate. D-Ribose 5-phosphate <=> D-Ribulose 5-phosphate (R01056, EC 5.3.1.6). Catalysed by ribose 5-phosphate isomerase A: C2U54_00310.

Serine biosynthesis, glycerate-3P => serine (module M00020, complete in this genome):
Step 1: 3-Phospho-D-glycerate <=> 3-Phosphonooxypyruvate. 3-Phospho-D-glycerate + NAD+ <=> 3-Phosphonooxypyruvate + NADH + H+ (R01513, EC 1.1.1.95). Catalysed by D-3-phosphoglycerate dehydrogenase / 2-oxoglutarate reductase: C2U54_00300.
Step 2: 3-Phosphonooxypyruvate <=> O-Phospho-L-serine. O-Phospho-L-serine + 2-Oxoglutarate <=> 3-Phosphonooxypyruvate + L-Glutamate (R04173, EC 2.6.1.52). Catalysed by phosphoserine aminotransferase: C2U54_12530.
Step 3: O-Phospho-L-serine => L-Serine. O-Phospho-L-serine + H2O <=> L-Serine + Orthophosphate (R00582, EC 3.1.3.3). Catalysed by phosphoserine phosphatase: serB (C2U54_08230).

Phenylalanine biosynthesis, chorismate => phenylpyruvate => phenylalanine (module M00024, complete in this genome):
Step 1: Chorismate <=> Prephenate (R01715, EC 5.4.99.5). Catalysed by chorismate mutase / prephenate dehydratase: pheA (C2U54_22470); chorismate mutase / prephenate dehydrogenase: tyrA (C2U54_22480).
Step 2: Prephenate => Phenylpyruvate. Prephenate <=> Phenylpyruvate + H2O + CO2 (R01373, EC 4.2.1.51). Catalysed by chorismate mutase / prephenate dehydratase: pheA.
Step 3: Phenylpyruvate => L-Phenylalanine. L-Phenylalanine + 2-Oxoglutarate <=> Phenylpyruvate + L-Glutamate (R00694, EC 2.6.1.1, 2.6.1.57, 2.6.1.9). Catalysed by aspartate aminotransferase: C2U54_12635; histidinol-phosphate aminotransferase: C2U54_19725; aromatic-amino-acid transaminase: C2U54_06235.

Tyrosine biosynthesis, chorismate => HPP => tyrosine (module M00025, complete in this genome):
Step 1: Chorismate => Prephenate. Reaction R01715 (pheA, tyrA), as in step 1 of module M00024.
Step 2: Prephenate => 3-(4-Hydroxyphenyl)pyruvate. Prephenate + NAD+ <=> 3-(4-Hydroxyphenyl)pyruvate + CO2 + NADH + H+ (R01728, EC 1.3.1.12). Catalysed by chorismate mutase / prephenate dehydrogenase: tyrA.
Step 3: 3-(4-Hydroxyphenyl)pyruvate => L-Tyrosine. L-Tyrosine + 2-Oxoglutarate <=> 3-(4-Hydroxyphenyl)pyruvate + L-Glutamate (R00734, EC 2.6.1.1, 2.6.1.57, 2.6.1.9). Catalysed by aspartate aminotransferase: C2U54_12635; histidinol-phosphate aminotransferase: C2U54_19725; aromatic-amino-acid transaminase: C2U54_06235.

Citrate cycle, first carbon oxidation, oxaloacetate => 2-oxoglutarate (module M00010, complete in this genome):
Step 1: Oxaloacetate + Acetyl-CoA => Citrate. Citrate + CoA <=> Acetyl-CoA + H2O + Oxaloacetate (R00351, EC 2.3.3.1). Catalysed by citrate synthase: gltA (C2U54_11360).
Step 2: Citrate => Isocitrate. Citrate <=> cis-Aconitate + H2O (R01325, EC 4.2.1.3). Catalysed by aconitate hydratase: acnA (C2U54_17950); aconitate hydratase 2 / 2-methylisocitrate dehydratase: acnB (C2U54_08880). Then: Isocitrate <=> cis-Aconitate + H2O (R01900, EC 4.2.1.3). Catalysed by aconitate hydratase: acnA; aconitate hydratase 2 / 2-methylisocitrate dehydratase: acnB. Alternatively: Citrate <=> Isocitrate (R01324, EC 4.2.1.3). Catalysed by aconitate hydratase: acnA; aconitate hydratase 2 / 2-methylisocitrate dehydratase: acnB.
Step 3: Isocitrate => 2-Oxoglutarate. Isocitrate + NADP+ <=> Oxalosuccinate + NADPH + H+ (R01899, EC 1.1.1.42). Catalysed by isocitrate dehydrogenase: C2U54_14055. Then: Oxalosuccinate <=> 2-Oxoglutarate + CO2 (R00268, EC 1.1.1.42). Catalysed by isocitrate dehydrogenase: C2U54_14055. Alternatively: Isocitrate + NADP+ <=> 2-Oxoglutarate + CO2 + NADPH + H+ (R00267, EC 1.1.1.42). Catalysed by isocitrate dehydrogenase: C2U54_14055.

Proline biosynthesis, glutamate => proline (module M00015, complete in this genome):
Step 1: L-Glutamate => L-Glutamyl 5-phosphate. ATP + L-Glutamate <=> ADP + L-Glutamyl 5-phosphate (R00239, EC 2.7.2.11). Catalysed by glutamate 5-kinase: C2U54_09440.
Step 2: L-Glutamyl 5-phosphate => L-Glutamate 5-semialdehyde. L-Glutamate 5-semialdehyde + Orthophosphate + NADP+ <=> L-Glutamyl 5-phosphate + NADPH + H+ (R03313, EC 1.2.1.41). Catalysed by glutamate-5-semialdehyde dehydrogenase: proA (C2U54_09445).
Step 3: L-Glutamate 5-semialdehyde => (S)-1-Pyrroline-5-carboxylate. L-Glutamate 5-semialdehyde <=> (S)-1-Pyrroline-5-carboxylate + H2O (R03314). Non-enzymatic.
Step 4: (S)-1-Pyrroline-5-carboxylate => L-Proline. L-Proline + NADP+ <=> (S)-1-Pyrroline-5-carboxylate + NADPH + H+ (R01251, EC 1.5.1.2). Catalysed by pyrroline-5-carboxylate reductase: C2U54_09715.

Arginine biosynthesis, ornithine => arginine (module M00844, complete in this genome):
Step 1: Carbamoyl phosphate + L-Ornithine => L-Citrulline. Carbamoyl phosphate + L-Ornithine <=> Orthophosphate + L-Citrulline (R01398, EC 2.1.3.3). Catalysed by ornithine carbamoyltransferase: argF (C2U54_07375).
Step 2: L-Citrulline + L-Aspartate => N-(L-Arginino)succinate. ATP + L-Citrulline + L-Aspartate <=> AMP + Diphosphate + N-(L-Arginino)succinate (R01954, EC 6.3.4.5). Catalysed by argininosuccinate synthase: C2U54_01920.
Step 3: N-(L-Arginino)succinate => L-Arginine + Fumarate. N-(L-Arginino)succinate <=> Fumarate + L-Arginine (R01086, EC 4.3.2.1). Catalysed by argininosuccinate lyase: C2U54_04025.

Cysteine biosynthesis, serine => cysteine (module M00021, complete in this genome):
Step 1: L-Serine => O-Acetyl-L-serine. L-Serine + Acetyl-CoA <=> O-Acetyl-L-serine + CoA (R00586, EC 2.3.1.30). Catalysed by serine O-acetyltransferase: C2U54_05550.
Step 2: O-Acetyl-L-serine + Hydrogen sulfide => L-Cysteine. O-Acetyl-L-serine + Hydrogen sulfide <=> L-Cysteine + Acetate (R00897, EC 2.5.1.47). Catalysed by cysteine synthase: cysK (C2U54_21685).

Isoleucine biosynthesis, pyruvate => 2-oxobutanoate (module M00535, partly present):
Step 1: Pyruvate => (R)-2-Methylmalate. Reaction R07399. No gene is listed for this step.
Step 2: (R)-2-Methylmalate => 2-Methylmaleate. (R)-2-Methylmalate <=> 2-Methylmaleate + H2O (R03896, EC 4.2.1.35). Catalysed by 3-isopropylmalate/(R)-2-methylmalate dehydratase large subunit: leuC (C2U54_08640); 3-isopropylmalate/(R)-2-methylmalate dehydratase small subunit: leuD (C2U54_08635).
Step 3: 2-Methylmaleate => D-erythro-3-Methylmalate. 2-Methylmaleate + H2O <=> D-erythro-3-Methylmalate (R03898, EC 4.2.1.35). Catalysed by 3-isopropylmalate/(R)-2-methylmalate dehydratase large subunit: leuC; 3-isopropylmalate/(R)-2-methylmalate dehydratase small subunit: leuD.
Step 4: D-erythro-3-Methylmalate => 2-Oxobutanoate. 2-Oxobutanoate + CO2 + NADH + H+ <=> D-erythro-3-Methylmalate + NAD+ (R00994, EC 1.1.1.85). Catalysed by 3-isopropylmalate dehydrogenase: leuB (C2U54_08645).

Cysteine biosynthesis, methionine => cysteine (module M00609, partly present):
Step 1: L-Methionine => S-Adenosyl-L-methionine. Orthophosphate + Diphosphate + S-Adenosyl-L-methionine <=> ATP + L-Methionine + H2O (R00177, EC 2.5.1.6). Catalysed by S-adenosylmethionine synthetase: metK (C2U54_00485).
Step 2: S-Adenosyl-L-methionine => S-Adenosyl-L-homocysteine. Reaction R10404. No gene is listed for this step.
Step 3: S-Adenosyl-L-homocysteine => S-Ribosyl-L-homocysteine. S-Adenosyl-L-homocysteine + H2O <=> S-Ribosyl-L-homocysteine + Adenine (R00194, EC 3.2.2.9). Catalysed by adenosylhomocysteine nucleosidase: C2U54_09045.
Step 4: S-Ribosyl-L-homocysteine => L-Homocysteine. S-Ribosyl-L-homocysteine <=> (S)-4,5-Dihydroxypentane-2,3-dione + L-Homocysteine (R01291, EC 4.4.1.21). Catalysed by S-ribosylhomocysteine lyase: C2U54_23015.
Step 5: L-Homocysteine => L-Cystathionine. Reaction R10305. No gene is listed for this step.
Step 6: L-Cystathionine => L-Cysteine. Reaction R01001. No gene is listed for this step.

Formaldehyde assimilation, ribulose monophosphate pathway (module M00345, partly present):
Step 1: D-Ribulose 5-phosphate + Formaldehyde <=> D-arabino-Hex-3-ulose 6-phosphate. Reaction R05338. No gene is listed for this step.
Step 2: D-arabino-Hex-3-ulose 6-phosphate <=> D-Fructose 6-phosphate. Reaction R05339. No gene is listed for this step.
Step 3: D-Fructose 6-phosphate <=> D-Fructose 1,6-bisphosphate. ATP + D-Fructose 6-phosphate <=> ADP + D-Fructose 1,6-bisphosphate (R00756, EC 2.7.1.11). Catalysed by 6-phosphofructokinase 1: pfkA (C2U54_04225); 6-phosphofructokinase 2: C2U54_14685.
Step 4: D-Fructose 1,6-bisphosphate <=> D-Glyceraldehyde 3-phosphate. D-Fructose 1,6-bisphosphate <=> Glycerone phosphate + D-Glyceraldehyde 3-phosphate (R01068, EC 4.1.2.13). Catalysed by fructose-bisphosphate aldolase, class II: C2U54_00335, C2U54_06420; fructose-bisphosphate aldolase, class I: C2U54_20065.

Further reactions:
- N-Acetyl-L-citrulline => L-Citrulline. N-Acetyl-L-citrulline + H2O <=> Acetate + L-Citrulline (R09107, EC 3.5.1.16). Catalysed by acetylornithine deacetylase: C2U54_04040.
- L-Threonine => 2-Oxobutanoate. L-Threonine <=> 2-Oxobutanoate + Ammonia (R00996, EC 4.3.1.19). Catalysed by threonine dehydratase: ilvA (C2U54_03910).
- O-Phospho-L-homoserine => L-Threonine. O-Phospho-L-homoserine + H2O <=> L-Threonine + Orthophosphate (R01466, EC 4.2.3.1). Catalysed by threonine synthase: C2U54_08330.
- Prephenate => L-Arogenate. Oxaloacetate + L-Arogenate <=> L-Aspartate + Prephenate (R01731, EC 2.6.1.57). Catalysed by aromatic-amino-acid transaminase: C2U54_06235.
- L-Arogenate => L-Phenylalanine. L-Arogenate <=> L-Phenylalanine + H2O + CO2 (R00691, EC 4.2.1.51). Catalysed by chorismate mutase / prephenate dehydratase: pheA.
- D-Ribose 5-phosphate => 5-Phospho-alpha-D-ribose 1-diphosphate. ATP + D-Ribose 5-phosphate <=> AMP + 5-Phospho-alpha-D-ribose 1-diphosphate (R01049, EC 2.7.6.1). Catalysed by ribose-phosphate pyrophosphokinase: C2U54_18350.
- L-Aspartate 4-semialdehyde => L-2,4-Diaminobutanoate. L-Glutamate + L-Aspartate 4-semialdehyde <=> 2-Oxoglutarate + L-2,4-Diaminobutanoate (R06977, EC 2.6.1.76). Catalysed by diaminobutyrate-2-oxoglutarate transaminase: C2U54_20120.
- 3-Methyl-2-oxobutanoic acid => alpha-Isopropylmalate. alpha-Isopropylmalate + CoA <=> Acetyl-CoA + 3-Methyl-2-oxobutanoic acid + H2O (R01213, EC 2.3.3.13). Catalysed by 2-isopropylmalate synthase: C2U54_08650, leuA (C2U54_13030).
- alpha-Isopropylmalate => (2R,3S)-3-Isopropylmalate. (2R,3S)-3-Isopropylmalate <=> alpha-Isopropylmalate (R10170, EC 4.2.1.33). Catalysed by 3-isopropylmalate/(R)-2-methylmalate dehydratase large subunit: leuC; 3-isopropylmalate/(R)-2-methylmalate dehydratase small subunit: leuD.
- (2R,3S)-3-Isopropylmalate => 4-Methyl-2-oxopentanoate. (2R,3S)-3-Isopropylmalate + NAD+ <=> 4-Methyl-2-oxopentanoate + CO2 + NADH + H+ (R10052, EC 1.1.1.85). Catalysed by 3-isopropylmalate dehydrogenase: leuB.
- L-Aspartate <=> Oxaloacetate. L-Aspartate + 2-Oxoglutarate <=> Oxaloacetate + L-Glutamate (R00355, EC 2.6.1.1). Catalysed by aspartate aminotransferase: C2U54_12635.
- L-Aspartate => L-Asparagine. ATP + L-Aspartate + Ammonia <=> AMP + Diphosphate + L-Asparagine (R00483, EC 6.3.1.1). Catalysed by aspartate--ammonia ligase: C2U54_04685.
- L-Aspartate => L-Asparagine. ATP + L-Aspartate + L-Glutamine + H2O <=> AMP + Diphosphate + L-Asparagine + L-Glutamate (R00578, EC 6.3.5.4). Catalysed by asparagine synthase (glutamine-hydrolysing): asnB (C2U54_11195).
- L-Glutamate => L-Glutamine. ATP + L-Glutamate + Ammonia <=> ADP + Orthophosphate + L-Glutamine (R00253, EC 6.3.1.2). Catalysed by glutamine synthetase: glnA (C2U54_04530).
- L-Glutamine => L-Glutamate. 2 L-Glutamate + NADP+ <=> L-Glutamine + 2-Oxoglutarate + NADPH + H+ (R00114, EC 1.4.1.13). Catalysed by glutamate synthase (NADPH) large chain: C2U54_02170; glutamate synthase (NADPH) small chain: C2U54_02175.
- L-Threonine <=> Glycine. L-Threonine <=> Glycine + Acetaldehyde (R00751, EC 4.1.2.48). Catalysed by threonine aldolase: C2U54_12345.
- Glycine <=> L-Serine. 5,10-Methylenetetrahydrofolate + Glycine + H2O <=> Tetrahydrofolate + L-Serine (R00945, EC 2.1.2.1). Catalysed by glycine hydroxymethyltransferase: C2U54_22200.
- L-Serine => Pyruvate. L-Serine <=> Pyruvate + Ammonia (R00220, EC 4.3.1.17, 4.3.1.19). Catalysed by L-serine dehydratase: C2U54_18710, C2U54_23540; threonine dehydratase: ilvA.
- 2-Oxoglutarate <=> L-Glutamate. L-Alanine + 2-Oxoglutarate <=> Pyruvate + L-Glutamate (R00258, EC 2.6.1.2). Catalysed by alanine-synthesizing transaminase: C2U54_20810.
- (S)-1-Pyrroline-5-carboxylate => L-Proline. L-Proline + NAD+ <=> (S)-1-Pyrroline-5-carboxylate + NADH + H+ (R01248, EC 1.5.1.2). Catalysed by pyrroline-5-carboxylate reductase: C2U54_09715.
- O-Phospho-L-serine => L-Cysteine. O-Phospho-L-serine + Hydrogen sulfide <=> L-Cysteine + Orthophosphate (R07274, EC 2.5.1.47). Catalysed by cysteine synthase: cysK.
- O-Acetyl-L-serine => S-Sulfo-L-cysteine. O-Acetyl-L-serine + Thiosulfate <=> S-Sulfo-L-cysteine + Acetate (R03132, EC 2.5.1.144). Catalysed by S-sulfo-L-cysteine synthase (O-acetyl-L-serine-dependent): cysM (C2U54_21715).
- L-Histidinol => L-Histidine. L-Histidinol + 2 NAD+ + H2O <=> L-Histidine + 2 NADH + 2 H+ (R01158, EC 1.1.1.23). Catalysed by histidinol dehydrogenase: hisD.
- L-Leucine <=> 4-Methyl-2-oxopentanoate. L-Leucine + 2-Oxoglutarate <=> 4-Methyl-2-oxopentanoate + L-Glutamate (R01090, EC 2.6.1.42). Catalysed by branched-chain amino acid aminotransferase: C2U54_03920.

Modules complete in this genome:
- Valine/isoleucine biosynthesis, pyruvate => valine / 2-oxobutanoate => isoleucine (M00019)
- Serine biosynthesis, glycerate-3P => serine (M00020)
- Cysteine biosynthesis, serine => cysteine (M00021)
- Shikimate pathway, phosphoenolpyruvate + erythrose-4P => chorismate (M00022)
- Tryptophan biosynthesis, chorismate => tryptophan (M00023)
- Phenylalanine biosynthesis, chorismate => phenylpyruvate => phenylalanine (M00024)
- Tyrosine biosynthesis, chorismate => HPP => tyrosine (M00025)
- Histidine biosynthesis, PRPP => histidine (M00026)
- Ornithine biosynthesis, glutamate => ornithine (M00028)
- Citrate cycle, first carbon oxidation, oxaloacetate => 2-oxoglutarate (M00010)
- Glycolysis, core module involving three-carbon compounds (M00002)
- PRPP biosynthesis, ribose-5P => PRPP (M00005)
- Pentose phosphate pathway, non-oxidative phase, fructose-6P => ribose-5P (M00007)
- Proline biosynthesis, glutamate => proline (M00015)
- Lysine biosynthesis, succinyl-DAP pathway, aspartate => lysine (M00016)
- Methionine biosynthesis, aspartate => homoserine => methionine (M00017)
- Threonine biosynthesis, aspartate => homoserine => threonine (M00018)
- Isoleucine biosynthesis, threonine => 2-oxobutanoate => isoleucine (M00570)
- Leucine biosynthesis, 2-oxoisovalerate => 2-oxoisocaproate (M00432)
- Arginine biosynthesis, ornithine => arginine (M00844)
